iSF_1195 (pascalaldo/bigg_models_data): Nucleotide Salvage Pathway
Organism: an organism or community that the file does not name
137 reactions and 76 genes.
The model file names no subsystems; reactions are grouped by the subsystem or pathway that their identifiers have in BiGG, VMH, KEGG or MetaCyc, so a group may be only a fragment of its pathway.

1. 2',3'-cyclic-nucleotide phosphodiesterase (UMP) (periplasm) (23PDE2pp), EC 3.1.4.16
   2',3'-Cyclic UMP + H2O -> 3'-UMP + H+  (periplasm)
   Genes: SF4273

2. 3'-nucleotidase (UMP) (periplasm) (3NTD2pp), EC 3.1.3.6
   3'-UMP + H2O -> Phosphate + Uridine  (periplasm)
   Genes: SF4273

3. 2',3'-cyclic-nucleotide phosphodiesterase (CMP) (periplasm) (23PDE4pp), EC 3.1.4.16
   2',3'-Cyclic CMP + H2O -> 3'-cmp + H+  (periplasm)
   Genes: SF4273

4. 3'-nucleotidase (CMP) (periplasm) (3NTD4pp), EC 3.1.3.6
   3'-cmp + H2O -> Cytidine + Phosphate  (periplasm)
   Genes: SF4273

5. 2',3'-cyclic-nucleotide phosphodiesterase (AMP) (periplasm) (23PDE7pp), EC 3.1.4.16
   2',3'-Cyclic AMP + H2O -> 3'-AMP + H+  (periplasm)
   Genes: SF4273

6. 3'-nucleotidase (AMP) (periplasm) (3NTD7pp), EC 3.1.3.6
   3'-AMP + H2O -> Adenosine + Phosphate  (periplasm)
   Genes: SF4273

7. 2',3'-cyclic-nucleotide phosphodiesterase (GMP) (periplasm) (23PDE9pp), EC 3.1.4.16
   2',3'-Cyclic GMP + H2O -> 3'-GMP + H+  (periplasm)
   Genes: SF4273

8. 3'-nucleotidase (GMP) (periplasm) (3NTD9pp), EC 3.1.3.6
   3'-GMP + H2O -> Guanosine + Phosphate  (periplasm)
   Genes: SF4273

9. adenylate kinase (ADK1), EC 2.7.4.3
   AMP + ATP <-> 2 ADP  (cytosol)
   Genes: SF0419

10. adentylate kinase (GTP) (ADK3), EC 2.7.4.10, 2.7.4.4
   AMP + GTP <-> ADP + GDP  (cytosol)
   Genes: SF0419

11. adenylate cyclase (ADNCYC), EC 4.6.1.1
   ATP -> cAMP + Diphosphate  (cytosol)
   Genes: SF3878

12. 3',5'-cyclic-nucleotide phosphodiesterase (PDE1), EC 3.1.4.17, 3.1.4.53
   cAMP + H2O -> AMP + H+  (cytosol)
   Genes: dosP

13. ADPribose diphosphatase (ADPRDP), EC 3.6.1.13
   ADPribose + H2O -> AMP + 2 H+ + alpha-D-Ribose 5-phosphate  (cytosol)
   Genes: SF3415 or SF3074

14. AMP nucleosidase (AMPN), EC 3.2.2.4
   AMP + H2O -> Adenine + alpha-D-Ribose 5-phosphate  (cytosol)
   Genes: SF2053

15. adenine deaminase (ADD), EC 3.5.4.2
   Adenine + H2O + H+ -> Hypoxanthine + Ammonium  (cytosol)
   Genes: SF3796

16. hypoxanthine dehydrogenase (HXAND), EC 1.17.1.4
   H2O + Hypoxanthine + Nicotinamide adenine dinucleotide -> H+ + Nicotinamide adenine dinucleotide - reduced + Xanthine  (cytosol)
   Genes: SF2868 and SF2869 and SF2870

17. xanthine dehydrogenase (XAND), EC 1.17.1.4
   H2O + Nicotinamide adenine dinucleotide + Xanthine -> H+ + Nicotinamide adenine dinucleotide - reduced + Urate  (cytosol)
   Genes: SF2868 and SF2869 and SF2870

18. xanthine phosphoribosyltransferase (XPPT), EC 2.4.2.22, 2.4.2.8
   5-Phospho-alpha-D-ribose 1-diphosphate + Xanthine -> Diphosphate + Xanthosine 5'-phosphate  (cytosol)
   Genes: SF0286

19. 5'-nucleotidase (XMP) (NTD10), EC 3.1.3.5
   H2O + Xanthosine 5'-phosphate -> Phosphate + Xanthosine  (cytosol)
   Genes: SF2767

20. Xanthosine hydrolase (XTSNH), EC 3.2.2.1
   H2O + Xanthosine -> D-Ribose + Xanthine  (cytosol)
   Genes: SF0027

21. purine nucleoside phosphorylase Xanthosine (PUNP7), EC 2.4.2.-, 2.4.2.1
   Phosphate + Xanthosine <-> alpha-D-Ribose 1-phosphate + Xanthine  (cytosol)
   Genes: xapA

22. purine-nucleoside phosphorylase (Adenosine) (PUNP1), EC 2.4.2.1
   Adenosine + Phosphate <-> Adenine + alpha-D-Ribose 1-phosphate  (cytosol)
   Genes: SF4416

23. adenine phosphoribosyltransferase (ADPT), EC 2.4.2.7, 2.4.2.8
   Adenine + 5-Phospho-alpha-D-ribose 1-diphosphate -> AMP + Diphosphate  (cytosol)
   Genes: SF0414

24. purine-nucleoside phosphorylase (Deoxyadenosine) (PUNP2), EC 2.4.2.1
   Deoxyadenosine + Phosphate <-> 2-Deoxy-D-ribose 1-phosphate + Adenine  (cytosol)
   Genes: SF4416

25. deoxyuridine phosphorylase (DURIPP), EC 2.4.2.1, 2.4.2.2, 2.4.2.3
   Deoxyuridine + Phosphate <-> 2-Deoxy-D-ribose 1-phosphate + Uracil  (cytosol)
   Genes: SF4414 or SF4416

26. purine-nucleoside phosphorylase (Deoxyguanosine) (PUNP4), EC 2.4.2.1, 2.4.2.4
   Deoxyguanosine + Phosphate <-> 2-Deoxy-D-ribose 1-phosphate + Guanine  (cytosol)
   Genes: SF4416

27. purine-nucleoside phosphorylase (Deoxyinosine) (PUNP6), EC 2.4.2.1, 2.4.2.4
   Deoxyinosine + Phosphate <-> 2-Deoxy-D-ribose 1-phosphate + Hypoxanthine  (cytosol)
   Genes: SF4416

28. thymidine phosphorylase (TMDPP), EC 2.4.2.2, 2.4.2.4
   Phosphate + Thymidine <-> 2-Deoxy-D-ribose 1-phosphate + Thymine  (cytosol)
   Genes: SF4414

29. hypoxanthine phosphoribosyltransferase (Hypoxanthine) (HXPRT), EC 2.4.2.8
   Hypoxanthine + 5-Phospho-alpha-D-ribose 1-diphosphate -> IMP + Diphosphate  (cytosol)
   Genes: SF0286 or SF0122

30. 5'-nucleotidase (IMP) (NTD11), EC 3.1.3.5, 3.1.3.99
   H2O + IMP -> Inosine + Phosphate  (cytosol)
   Genes: SF2767

31. Inosine hydrolase (INSH), EC 3.2.2.1, 3.2.2.2, 3.2.2.8
   H2O + Inosine -> Hypoxanthine + D-Ribose  (cytosol)
   Genes: SF0027

32. purine-nucleoside phosphorylase (Inosine) (PUNP5), EC 2.4.2.1, 2.4.2.15
   Inosine + Phosphate <-> Hypoxanthine + alpha-D-Ribose 1-phosphate  (cytosol)
   Genes: SF4416

33. purine-nucleoside phosphorylase (Guanosine) (PUNP3), EC 2.4.2.1, 2.4.2.15
   Guanosine + Phosphate <-> Guanine + alpha-D-Ribose 1-phosphate  (cytosol)
   Genes: SF4416

34. guanine phosphoribosyltransferase (GUAPRT), EC 2.4.2.22, 2.4.2.7, 2.4.2.8
   Guanine + 5-Phospho-alpha-D-ribose 1-diphosphate -> GMP + Diphosphate  (cytosol)
   Genes: SF0286 or SF0122

35. guanylate kinase (GMP:ATP) (GK1), EC 2.7.4.8
   ATP + GMP <-> ADP + GDP  (cytosol)
   Genes: SF3688

36. 5'-nucleotidase (GMP) (NTD9), EC 3.1.3.5
   GMP + H2O -> Guanosine + Phosphate  (cytosol)
   Genes: SF2767

37. guanosine kinase (GSNK), EC 2.7.1.73
   ATP + Guanosine -> ADP + GMP + H+  (cytosol)
   Genes: SF0422

38. pyrimidine-nucleoside phosphorylase (uracil) (PYNP2r), EC 2.4.2.2, 2.4.2.3
   Phosphate + Uridine <-> alpha-D-Ribose 1-phosphate + Uracil  (cytosol)
   Genes: SF3909

39. dihydrouracil dehydrogenase (NAD) (DURADx), EC 1.3.1.1
   5,6-dihydrouracil + Nicotinamide adenine dinucleotide <-> H+ + Nicotinamide adenine dinucleotide - reduced + Uracil  (cytosol)
   Genes: preA and SF2231

40. pyrimidine oxygenase (PYROX)
   H+ + Nicotinamide adenine dinucleotide - reduced + O2 + Uracil -> Nicotinamide adenine dinucleotide + Ureidoacrylate peracid  (cytosol)
   Genes: SF1015 and SF1010

41. peroxyureidoacrylate hydrolase (URACPAH), EC 3.5.1.110
   H2O + Ureidoacrylate peracid -> Carbamate + H+ + Peroxyaminoacrylate  (cytosol)
   Genes: SF1014

42. carbamate deaminase (CBMD), EC 3.5.1.110, 4.2.1.104
   Carbamate + 2 H+ -> CO2 + Ammonium  (cytosol)
   Genes: none (spontaneous)

43. peroxyaminoacrylate reductase (POAACR)
   Nicotinamide adenine dinucleotide - reduced + Peroxyaminoacrylate -> 3-Aminoacrylate + H2O + Nicotinamide adenine dinucleotide  (cytosol)
   Genes: SF1013

44. 3-aminoacrylate hydrolase (3AMACHYD), EC 3.5.1.-
   3-Aminoacrylate + H2O + H+ -> Malonate semialdehyde + Ammonium  (cytosol)
   Genes: SF1012

45. malonic semialdehyde reductase (MSAR), EC 1.1.1.-, 1.1.1.298
   H+ + Malonate semialdehyde + Nicotinamide adenine dinucleotide phosphate - reduced -> 3-Hydroxypropanoate + Nicotinamide adenine dinucleotide phosphate  (cytosol)
   Genes: SF1011 or SF1556

46. uracil phosphoribosyltransferase (UPPRT), EC 2.4.2.9
   5-Phospho-alpha-D-ribose 1-diphosphate + Uracil -> Diphosphate + UMP  (cytosol)
   Genes: SF2542

47. 5'-nucleotidase (UMP) (NTD2), EC 3.1.3.5
   H2O + UMP -> Phosphate + Uridine  (cytosol)
   Genes: SF2767 or SF4405

48. uridine kinase (GTP:Uridine) (URIK2), EC 2.7.1.48
   GTP + Uridine -> GDP + H+ + UMP  (cytosol)
   Genes: SF2130

49. UMP kinase (UMPK), EC 2.7.4.14, 2.7.4.22, 2.7.4.4
   ATP + UMP <-> ADP + UDP  (cytosol)
   Genes: SF0906 or SF0161

50. insosine kinase (INSK), EC 2.7.1.73
   ATP + Inosine -> ADP + H+ + IMP  (cytosol)
   Genes: SF0422

51. Ap4A synthetase (AP4AS), EC 2.7.7
   2 ATP + H+ -> P1,P4-Bis(5'-adenosyl) tetraphosphate + Diphosphate  (cytosol)
   Genes: SF2876

52. Ap4A hydrolase (AP4AH), EC 3.6.1.41
   P1,P4-Bis(5'-adenosyl) tetraphosphate + H2O -> 2 ADP + 2 H+  (cytosol)
   Genes: SF0046

53. Ap5A hydrolase (AP5AH), EC 3.6.1.61
   P1,P5-Bis(5'-adenosyl) pentaphosphate + H2O -> ADP + ATP + 2 H+  (cytosol)
   Genes: SF0046

54. ATP amine hydrolysis (spontaneous) (ATPHs), EC 3.5.4.17, 3.5.4.18
   ATP + H2O + H+ -> ITP + Ammonium  (cytosol)
   Genes: none (spontaneous)

55. adentylate kinase (ITP) (ADK4)
   AMP + ITP <-> ADP + IDP  (cytosol)
   Genes: SF0419

56. nucleoside-triphosphatase (ITP) (NTP10), EC 3.6.1, 3.6.1.5
   H2O + ITP -> H+ + IDP + Phosphate  (cytosol)
   Genes: SF4320

57. Nucleoside triphosphate pyrophosphorylase (itp) (NTPP9), EC 3.6.1.-, 3.6.1.8, 3.6.1.9
   H2O + ITP -> H+ + IMP + Diphosphate  (cytosol)
   Genes: SF2945

58. CMP nucleosidase (CMPN), EC 3.2.2.10
   CMP + H2O -> Cytosine + alpha-D-Ribose 5-phosphate  (cytosol)

59. cytidylate kinase (CMP) (CYTK1), EC 2.7.4.14, 2.7.4.25
   ATP + CMP <-> ADP + CDP  (cytosol)
   Genes: SF0906

60. nucleoside-diphosphate kinase (ATP:CDP) (NDPK3), EC 2.7.4.6
   ATP + CDP <-> ADP + CTP  (cytosol)
   Genes: SF2564 or SF0419

61. nucleoside-triphosphatase (CTP) (NTP5), EC 3.6.1.15, 3.6.1.5
   CTP + H2O -> CDP + H+ + Phosphate  (cytosol)
   Genes: SF4320

62. ribonucleoside-diphosphate reductase (CDP) (RNDR3), EC 1.17.4.1
   CDP + Reduced thioredoxin -> dCDP + H2O + Oxidized thioredoxin  (cytosol)
   Genes: ((SF2316 and SF2317) and SF3854) or ((SF2316 and SF2317) and SF2644)

63. cytidylate kinase (dCMP) (CYTK2), EC 2.7.4.13, 2.7.4.14, 2.7.4.25
   ATP + dCMP <-> ADP + dCDP  (cytosol)
   Genes: SF0906

64. nucleoside-diphosphate kinase (ATP:dCDP) (NDPK7), EC 2.7.4.6
   ATP + dCDP <-> ADP + dCTP  (cytosol)
   Genes: SF0419 or SF2564

65. dCTP deaminase (DCTPD), EC 3.5.4.13
   dCTP + H2O + H+ -> dUTP + Ammonium  (cytosol)
   Genes: SF2129

66. dUTP diphosphatase (DUTPDP), EC 3.6.1.-, 3.6.1.23, 3.6.1.9
   dUTP + H2O -> dUMP + H+ + Diphosphate  (cytosol)
   Genes: SF3679 or SF2330

67. 5'-nucleotidase (dUMP) (NTD1), EC 3.1.3.5, 3.1.3.89
   dUMP + H2O -> Deoxyuridine + Phosphate  (cytosol)
   Genes: SF2367 or SF2767 or SF4405

68. deoxyuridine kinase (ATP:Deoxyuridine) (DURIK1), EC 2.7.1.145, 2.7.1.21
   ATP + Deoxyuridine -> ADP + dUMP + H+  (cytosol)
   Genes: SF1238

69. thymidylate synthase (TMDS), EC 2.1.1.45
   dUMP + 5,10-Methylenetetrahydrofolate -> 7,8-Dihydrofolate + dTMP  (cytosol)
   Genes: SF2837

70. dTMP kinase (DTMPK), EC 2.7.4.12, 2.7.4.13, 2.7.4.9
   ATP + dTMP <-> ADP + dTDP  (cytosol)
   Genes: SF1102

71. nucleoside-diphosphate kinase (ATP:dTDP) (NDPK4), EC 2.7.4.6
   ATP + dTDP <-> ADP + dTTP  (cytosol)
   Genes: SF0419 or SF2564

72. Nucleoside triphosphate pyrophosphorylase (dttp) (NTPP7), EC 3.6.1.19, 3.6.1.9
   dTTP + H2O -> dTMP + H+ + Diphosphate  (cytosol)
   Genes: SF2796 or SF2330

73. 5'-nucleotidase (dTMP) (NTD5), EC 3.1.3.35, 3.1.3.5, 3.1.3.89
   dTMP + H2O -> Phosphate + Thymidine  (cytosol)
   Genes: SF2367 or SF2767 or SF4405

74. thymidine kinase (ATP:thymidine) (TMDK1), EC 2.7.1.145, 2.7.1.21
   ATP + Thymidine -> ADP + dTMP + H+  (cytosol)
   Genes: SF1238

75. uridylate kinase dUMP (URIDK2r), EC 2.7.4.13, 2.7.4.4, 2.7.4.9
   ATP + dUMP <-> ADP + dUDP  (cytosol)
   Genes: SF0161

76. nucleoside-diphosphate kinase (ATP:dUDP) (NDPK6), EC 2.7.4.6
   ATP + dUDP <-> ADP + dUTP  (cytosol)
   Genes: SF2564 or SF0419

77. Nucleoside triphosphate pyrophosphorylase (dctp) (NTPP3), EC 3.6.1.12, 3.6.1.65, 3.6.1.9
   dCTP + H2O -> dCMP + H+ + Diphosphate  (cytosol)
   Genes: SF2796 or SF2330 or SF1466

78. 5'-nucleotidase (dCMP) (NTD3), EC 3.1.3.5, 3.1.3.89
   dCMP + H2O -> Deoxycytidine + Phosphate  (cytosol)
   Genes: SF2767 or SF2367

79. deoxycytidine deaminase (DCYTD), EC 3.5.4.5
   Deoxycytidine + H2O + H+ -> Deoxyuridine + Ammonium  (cytosol)
   Genes: SF2228

80. ribonucleoside-diphosphate reductase (CDP) (glutaredoxin) (RNDR3b)
   CDP + glutaredoxin (reduced) -> dCDP + glutaredoxin (oxidized) + H2O  (cytosol)
   Genes: (SF0802 and (SF2703 and SF2704)) or (SF3649 and (SF2703 and SF2704)) or (SF1682 and (SF2703 and SF2704)) or (SF1070 and (SF2703 and SF2704))

81. Nucleoside triphosphate pyrophosphorylase (ctp) (NTPP4), EC 3.6.1.65, 3.6.1.8, 3.6.1.9
   CTP + H2O -> CMP + H+ + Diphosphate  (cytosol)
   Genes: SF1466 or SF2796

82. ribonucleoside-triphosphate reductase (CTP) (flavodoxin) (RNTR3c2)
   CTP + 2 Flavodoxin reduced + 2 H+ -> dCTP + 2 flavodoxin semi oxidized + H2O  (cytosol)
   Genes: (SF0609 and SF4002 and SF4252 and SF4253) or (SF2881 and SF4002 and SF4252 and SF4253) or (SF0609 and SF4252) or (SF2881 and SF4252)

83. Gp4G hydrolase (GP4GH)
   P1,P4-Bis(5'-guanosyl) tetraphosphate + H2O -> 2 GDP + 2 H+  (cytosol)
   Genes: SF0046

84. GTP amine hydrolysis (spontaneous) (GTPHs)
   GTP + H2O + H+ -> Ammonium + XTP  (cytosol)
   Genes: none (spontaneous)

85. Nucleoside triphosphate pyrophosphorylase (xtp) (NTPP11), EC 3.6.1.-, 3.6.1.66
   H2O + XTP -> H+ + Diphosphate + Xanthosine 5'-phosphate  (cytosol)
   Genes: SF2945

86. guanylate cyclase (GUACYC), EC 4.6.1.1, 4.6.1.2
   GTP -> 3',5'-Cyclic GMP + Diphosphate  (cytosol)

87. 3',5'-cyclic-nucleotide phosphodiesterase (PDE4), EC 3.1.4.17, 3.1.4.35
   3',5'-Cyclic GMP + H2O -> GMP + H+  (cytosol)
   Genes: dosP

88. nucleoside-diphosphate kinase (ATP:GDP) (NDPK1), EC 2.7.4.6
   ATP + GDP <-> ADP + GTP  (cytosol)
   Genes: SF0419 or SF2564

89. nucleoside-diphosphate kinase (ATP:UDP) (NDPK2), EC 2.7.4.6
   ATP + UDP <-> ADP + UTP  (cytosol)
   Genes: SF0419 or SF2564

90. Nucleoside triphosphate pyrophosphorylase (utp) (NTPP8), EC 3.6.1.8, 3.6.1.9
   H2O + UTP -> H+ + Diphosphate + UMP  (cytosol)
   Genes: SF2796

91. ribonucleoside-triphosphate reductase (UTP) (flavodoxin) (RNTR4c2)
   2 Flavodoxin reduced + 2 H+ + UTP -> dUTP + 2 flavodoxin semi oxidized + H2O  (cytosol)
   Genes: (SF0609 and SF4002 and SF4252 and SF4253) or (SF2881 and SF4002 and SF4252 and SF4253) or (SF0609 and SF4252) or (SF2881 and SF4252)

92. nicotinate-nucleotide adenylyltransferase (NNATr), EC 2.7.7.1, 2.7.7.18
   ATP + H+ + Nicotinate D-ribonucleotide <-> Deamino-NAD+ + Diphosphate  (cytosol)
   Genes: SF0642

93. 5'-nucleotidase (XMP) (NTD10pp), EC 3.1.3.5
   H2O + Xanthosine 5'-phosphate -> Phosphate + Xanthosine  (periplasm)
   Genes: SF0425 or SF4149

94. 5'-nucleotidase (IMP) (NTD11pp), EC 3.1.3.5, 3.1.3.99
   H2O + IMP -> Inosine + Phosphate  (periplasm)
   Genes: SF0425 or SF4149

95. 5'-nucleotidase (dIMP) (periplasm) (NTD12pp)
   dIMP + H2O -> Deoxyinosine + Phosphate  (periplasm)
   Genes: SF0425 or SF4149

96. 5'-nucleotidase (dUMP) (NTD1pp), EC 3.1.3.5, 3.1.3.89
   dUMP + H2O -> Deoxyuridine + Phosphate  (periplasm)
   Genes: SF0425 or SF4149

97. 5'-nucleotidase (UMP) (NTD2pp), EC 3.1.3.5
   H2O + UMP -> Phosphate + Uridine  (periplasm)
   Genes: SF0425 or SF4149

98. 5'-nucleotidase (dCMP) (NTD3pp), EC 3.1.3.5, 3.1.3.89
   dCMP + H2O -> Deoxycytidine + Phosphate  (periplasm)
   Genes: SF0425 or SF4149

99. 5'-nucleotidase (CMP) (NTD4), EC 3.1.3.5, 3.1.3.91
   CMP + H2O -> Cytidine + Phosphate  (cytosol)
   Genes: SF2767

100. cytidine deaminase (CYTD), EC 3.5.4.5
   Cytidine + H2O + H+ -> Ammonium + Uridine  (cytosol)
   Genes: SF2228

101. cytidine kinase (GTP) (CYTDK2), EC 2.7.1.213, 2.7.1.48
   Cytidine + GTP -> CMP + GDP + H+  (cytosol)
   Genes: SF2130

102. 5'-nucleotidase (CMP) (NTD4pp), EC 3.1.3.5, 3.1.3.91
   CMP + H2O -> Cytidine + Phosphate  (periplasm)
   Genes: SF0425 or SF4149

103. 5'-nucleotidase (dTMP) (NTD5pp), EC 3.1.3.35, 3.1.3.5, 3.1.3.89
   dTMP + H2O -> Phosphate + Thymidine  (periplasm)
   Genes: SF0425 or SF4149

104. 5'-nucleotidase (dAMP) (NTD6pp), EC 3.1.3.5, 3.1.3.89
   dAMP + H2O -> Deoxyadenosine + Phosphate  (periplasm)
   Genes: SF0425 or SF4149

105. 5'-nucleotidase (AMP) (NTD7), EC 3.1.3.5
   AMP + H2O -> Adenosine + Phosphate  (cytosol)
   Genes: SF2767

106. Adenosine deaminase (ADA), EC 3.5.4.4
   Adenosine + H2O + H+ -> Inosine + Ammonium  (cytosol)
   Genes: SF1648

107. adenosine kinase (ADNK1), EC 2.7.1.20, 2.7.1.74
   Adenosine + ATP -> ADP + AMP + H+  (cytosol)
   Genes: SF0419

108. 5'-nucleotidase (AMP) (NTD7pp), EC 3.1.3.5
   AMP + H2O -> Adenosine + Phosphate  (periplasm)
   Genes: SF0425 or SF4149

109. 5'-nucleotidase (dGMP) (NTD8pp), EC 3.1.3.5, 3.1.3.89
   dGMP + H2O -> Deoxyguanosine + Phosphate  (periplasm)
   Genes: SF0425 or SF4149

110. 5'-nucleotidase (GMP) (NTD9pp), EC 3.1.3.5
   GMP + H2O -> Guanosine + Phosphate  (periplasm)
   Genes: SF0425 or SF4149

111. nucleoside-triphosphatase (GTP) (NTP3), EC 3.6.1.15, 3.6.1.5, 3.6.5.1
   GTP + H2O -> GDP + H+ + Phosphate  (cytosol)
   Genes: SF4320

112. nucleoside-triphosphatase (GTP) (periplasm) (NTP3pp), EC 3.6.1.15, 3.6.1.5, 3.6.5.1
   GTP + H2O -> GDP + H+ + Phosphate  (periplasm)
   Genes: SF0982

113. Nucleoside triphosphate pyrophosphorylase (gtp) (NTPP2), EC 3.6.1.-, 3.6.1.8, 3.6.1.9
   GTP + H2O -> GMP + H+ + Diphosphate  (cytosol)
   Genes: SF0096 or SF2796

114. Nucleoside triphosphate pyrophosphorylase (atp) (NTPP6), EC 3.6.1.8, 3.6.1.9
   ATP + H2O -> AMP + H+ + Diphosphate  (cytosol)
   Genes: SF2796

115. Nucleoside triphosphate tripolyhydrolase (NTPTP2)
   GTP + H2O -> Guanosine + Inorganic triphosphate  (cytosol)
   Genes: SF0152

116. ribonucleoside-diphosphate reductase (ADP) (RNDR1), EC 1.17.4.1
   ADP + Reduced thioredoxin -> dADP + H2O + Oxidized thioredoxin  (cytosol)
   Genes: ((SF2316 and SF2317) and SF2644) or ((SF2316 and SF2317) and SF3854)

117. deoxyadenylate kinase (DADK), EC 2.7.4.11, 2.7.4.13, 2.7.4.3
   ATP + dAMP <-> ADP + dADP  (cytosol)
   Genes: SF0419

118. nucleoside-diphosphate kinase (ATP:dADP) (NDPK8), EC 2.7.4.6
   ATP + dADP <-> ADP + dATP  (cytosol)
   Genes: SF0419 or SF2564

119. dATP amine hydrolysis (spontaneous) (DATPHs)
   dATP + H2O + H+ -> dITP + Ammonium  (cytosol)
   Genes: none (spontaneous)

120. Nucleoside triphosphate pyrophosphorylase (ditp) (NTPP10), EC 3.6.1.-, 3.6.1.66
   dITP + H2O -> dIMP + H+ + Diphosphate  (cytosol)
   Genes: SF2945

121. 5'-nucleotidase (dIMP) (NTD12)
   dIMP + H2O -> Deoxyinosine + Phosphate  (cytosol)
   Genes: SF2367 or SF2767

122. Nucleoside triphosphate pyrophosphorylase (datp) (NTPP5), EC 3.6.1.19, 3.6.1.9
   dATP + H2O -> dAMP + H+ + Diphosphate  (cytosol)
   Genes: SF2796 or SF1875

123. 5'-nucleotidase (dAMP) (NTD6), EC 3.1.3.5, 3.1.3.89
   dAMP + H2O -> Deoxyadenosine + Phosphate  (cytosol)
   Genes: SF2367 or SF2767

124. Deoxyadenosine deaminase (DADA), EC 3.5.4.4
   Deoxyadenosine + H2O + H+ -> Deoxyinosine + Ammonium  (cytosol)
   Genes: SF1648

125. ribonucleoside-diphosphate reductase (ADP) (glutaredoxin) (RNDR1b)
   ADP + glutaredoxin (reduced) -> dADP + glutaredoxin (oxidized) + H2O  (cytosol)
   Genes: (SF1070 and (SF2703 and SF2704)) or (SF3649 and (SF2703 and SF2704)) or (SF1682 and (SF2703 and SF2704)) or (SF0802 and (SF2703 and SF2704))

126. ribonucleoside-diphosphate reductase (GDP) (RNDR2), EC 1.17.4.1
   GDP + Reduced thioredoxin -> dGDP + H2O + Oxidized thioredoxin  (cytosol)
   Genes: ((SF2316 and SF2317) and SF3854) or ((SF2316 and SF2317) and SF2644)

127. deoxyguanylate kinase (dGMP:ATP) (DGK1), EC 2.7.4.12, 2.7.4.13, 2.7.4.8
   ATP + dGMP <-> ADP + dGDP  (cytosol)
   Genes: SF3688

128. nucleoside-diphosphate kinase (ATP:dGDP) (NDPK5), EC 2.7.4.6
   ATP + dGDP <-> ADP + dGTP  (cytosol)
   Genes: SF0419 or SF2564

129. Nucleoside triphosphate pyrophosphorylase (dgtp) (NTPP1), EC 3.6.1.-, 3.6.1.19, 3.6.1.9
   dGTP + H2O -> dGMP + H+ + Diphosphate  (cytosol)
   Genes: SF0096 or SF2796

130. 5'-nucleotidase (dGMP) (NTD8), EC 3.1.3.5, 3.1.3.89
   dGMP + H2O -> Deoxyguanosine + Phosphate  (cytosol)
   Genes: SF2367 or SF2767

131. Nucleoside triphosphate tripolyhydrolase (NTPTP1), EC 3.1.5.1
   dGTP + H2O -> Deoxyguanosine + Inorganic triphosphate  (cytosol)
   Genes: SF0152

132. ribonucleoside-diphosphate reductase (GDP) (glutaredoxin) (RNDR2b)
   GDP + glutaredoxin (reduced) -> dGDP + glutaredoxin (oxidized) + H2O  (cytosol)
   Genes: (SF0802 and (SF2703 and SF2704)) or (SF3649 and (SF2703 and SF2704)) or (SF1070 and (SF2703 and SF2704)) or (SF1682 and (SF2703 and SF2704))

133. ribonucleoside-diphosphate reductase (UDP) (RNDR4), EC 1.17.4.1
   Reduced thioredoxin + UDP -> dUDP + H2O + Oxidized thioredoxin  (cytosol)
   Genes: ((SF2316 and SF2317) and SF3854) or ((SF2316 and SF2317) and SF2644)

134. ribonucleoside-diphosphate reductase (UDP) (glutaredoxin) (RNDR4b)
   glutaredoxin (reduced) + UDP -> dUDP + glutaredoxin (oxidized) + H2O  (cytosol)
   Genes: (SF0802 and (SF2703 and SF2704)) or (SF1070 and (SF2703 and SF2704)) or (SF3649 and (SF2703 and SF2704)) or (SF1682 and (SF2703 and SF2704))

135. ribonucleoside-triphosphate reductase (ATP) (flavodoxin) (RNTR1c2)
   ATP + 2 Flavodoxin reduced + 2 H+ -> dATP + 2 flavodoxin semi oxidized + H2O  (cytosol)
   Genes: (SF0609 and SF4002 and SF4252 and SF4253) or (SF2881 and SF4002 and SF4252 and SF4253) or (SF0609 and SF4252) or (SF2881 and SF4252)

136. ribonucleoside-triphosphate reductase (GTP) (flavodoxin) (RNTR2c2)
   2 Flavodoxin reduced + GTP + 2 H+ -> dGTP + 2 flavodoxin semi oxidized + H2O  (cytosol)
   Genes: (SF0609 and SF4002 and SF4252 and SF4253) or (SF2881 and SF4002 and SF4252 and SF4253) or (SF0609 and SF4252) or (SF2881 and SF4252)

137. diguanylate cyclase (DGUNC)
   2 GTP -> cdigmp + 2 Diphosphate  (cytosol)
   Genes: SF1585 or SF1584